MetaCyc:glycolysis I (from glucose 6-phosphate) in an organism or community that the file does not name
Subsystem of Model Exported from COBRA Toolbox (emilpaulitz/PCM), a genome-scale metabolic model of an organism or community that the file does not name. It holds 11 reactions and 18 genes.

1. 2-phospho-D-glycerate hydro-lyase (phosphoenolpyruvate-forming), EC 4.2.1.11
   2-Phosphoglycerate <-> H2O, water + Phosphoenolpyruvate  (chloroplast)
   Genes: ATIshikawa_1G66320

2. D-Fructose-1,6-bisphosphate 1-phosphohydrolase, EC 3.1.3.11
   H2O, water + Fructose 1,6-bisphosphate -> Orthophosphate + 2 H+, proton + D-Fructose 6-phosphate  (chloroplast)
   Genes: ATIshikawa_3G49300

3. ATP:D-fructose-6-phosphate 1-phosphotransferase, EC 2.7.1.11
   Adenosine 5-triphosphate + H+, proton + D-Fructose 6-phosphate -> Adenosine 5-diphosphate + Fructose 1,6-bisphosphate  (chloroplast)
   Genes: ATIshikawa_2G22350 or ATIshikawa_5G59980

4. ATP:3-phospho-D-glycerate 1-phosphotransferase, EC 2.7.2.3
   Adenosine 5-triphosphate + 3-Phosphoglycerate <-> Adenosine 5-diphosphate + 3-Phospho-D-glyceroyl phosphate  (chloroplast)
   Genes: ATIshikawa_1G51590 or ATIshikawa_3G21600

5. Pyr kinase, EC 2.7.1.40
   Adenosine 5-diphosphate + Phosphoenolpyruvate + H+, proton -> Adenosine 5-triphosphate + Pyruvate  (chloroplast)
   Genes: (ATIshikawa_1G39110 and ATIshikawa_3G32120) or (ATIshikawa_3G32120 and ATIshikawa_5G51570)

6. ATP:pyruvate,water phosphotransferase, EC 2.7.9.2
   H2O, water + Adenosine 5-triphosphate + Pyruvate -> Orthophosphate + Adenosine 5-monophosphate + Phosphoenolpyruvate + 2 H+, proton  (chloroplast)
   Note: Evidence and GPR from Uniprot or BRENDA

7. D-glyceraldehyde-3-phosphate:NAD+ oxidoreductase (phosphorylating), EC 1.2.1.12, 1.2.1.59
   NAD+ + Orthophosphate + Glyceraldehyde 3-phosphate <-> NADH + H+, proton + 3-Phospho-D-glyceroyl phosphate  (chloroplast)
   Genes: ATIshikawa_1G25170 or ATIshikawa_1G71460

8. D-fructose-1,6-bisphosphate D-glyceraldehyde-3-phosphate-lyase (glycerone-phosphate-forming), EC 4.1.2.13
   Fructose 1,6-bisphosphate <-> 4 H+, proton + glycerone phosphate + Glyceraldehyde 3-phosphate  (chloroplast)
   Genes: ATIshikawa_2G10610 or ATIshikawa_2G21410 or ATIshikawa_4G46430

9. D-glyceraldehyde-3-phosphate aldose-ketose-isomerase, EC 5.3.1.1
   Glyceraldehyde 3-phosphate <-> glycerone phosphate  (chloroplast)
   Genes: ATIshikawa_2G21240

10. alpha-D-Glucose 6-phosphate ketol-isomerase, EC 5.3.1.9
   alpha-D-Glucose 6-phosphate <-> D-Fructose 6-phosphate  (chloroplast)
   Genes: ATIshikawa_4G32100

11. D-phosphoglycerate 2,3-phosphomutase, EC 5.4.2.11, 5.4.2.12
   2-Phosphoglycerate <-> 3-Phosphoglycerate  (chloroplast)
   Genes: ATIshikawa_1G30610 or ATIshikawa_1G70070